Biosynthesis of type II polyketide products in Shewanella baltica OS117
Subsystem of Path2Models BMID000000142363, a genome-scale metabolic model of Shewanella baltica OS117. It holds 1 reaction and 1 gene.
The model assigns no subsystems; reactions are grouped by the KEGG pathway of their KEGG reaction, so a group may be only a fragment of its pathway. Arrows are two-way because the pipeline did not curate directions.

- 2 H(+) + NADH(2-) + flavin mononucleotide <-> FMNH2 + NAD(+) in the intracellular. FMNH2:NAD+ oxidoreductase (EC 1.5.1.-, 1.5.1.29, 1.5.1.39, 1.5.1.41, 1.5.1.42), encoded by Sbal117_0567. KEGG R05705.